Phosphatidylethanolamine Biosynthesis PE(18:3(6Z,9Z,12Z)/18:3(6Z,9Z,12Z)) (SMP0015325, PW016197)

Organism: Homo sapiens
Category: Metabolite Pathway / Metabolic

Summary:
Phosphatidylethanolamines (PE) are a class of phospholipids that incorporate a phosphoric acid headgroup into a diacylglycerol backbone. They are the second most abundant phospholipid in eukaryotic cell membranes, and contrary to phosphatidylcholine, it is concentrated with phosphatidylserine in the cell membrane's inner leaflet. In Homo sapiens, there exist two phosphatidylethanolamine biosynthesis pathways. In the visualization, all enzymes that are dark green in colour are membrane-localized. The first pathway synthesizes phosphatidylethanolamine from ethanolamine via the Kennedy pathway. First, the cytosol-localized enzyme choline/ethanolamine kinase catalyzes the conversion of choline into phosphocholine. Second, choline-phosphate cytidylyltransferase, localized to the endoplasmic reticulum membrane, catalyzes the conversion of phosphocholine to CDP-choline. Last, choline/ethanolaminephosphotransferase catalyzes phosphatidylcholine biosynthesis from CDP-choline. It requires either magnesium or manganese ions as cofactors. Phosphatidylethanolamine is also synthesized from phosphatidylserine at the mitochondrial inner membrane by phosphatidylserine decarboxylase. Phosphatidylserine, itself, is synthesized using a base-exchange reaction with phosphatidylcholine. This reaction is catalyzed by phosphatidylserine synthase which is located in the endoplasmic reticulum membrane.

Steps:
1. PC(18:3(6Z,9Z,12Z)/18:3(6Z,9Z,12Z)) + L-Serine => Choline + PS(18:3(6Z,9Z,12Z)/18:3(6Z,9Z,12Z)); enzyme: Phosphatidylserine synthase 1 (PTDSS1); EC 2.7.8.-
2. PS(18:3(6Z,9Z,12Z)/18:3(6Z,9Z,12Z)) => Carbon dioxide + PE(18:3(6Z,9Z,12Z)/18:3(6Z,9Z,12Z)); enzyme: Phosphatidylserine decarboxylase proenzyme (PISD)
3. Ethanolamine + Adenosine triphosphate => Adenosine diphosphate + Hydrogen Ion + O-Phosphoethanolamine; enzyme: Choline kinase alpha (CHKA); EC 2.7.1.82
4. Cytidine triphosphate + O-Phosphoethanolamine => CDP-Ethanolamine + Pyrophosphate; enzyme: Ethanolamine-phosphate cytidylyltransferase (PCYT2); EC 2.7.7.14
5. CDP-Ethanolamine + DG(18:3(6Z,9Z,12Z)/18:3(6Z,9Z,12Z)/0:0) => Cytidine monophosphate + PE(18:3(6Z,9Z,12Z)/18:3(6Z,9Z,12Z)); enzyme: Choline/ethanolaminephosphotransferase 1 (CEPT1)

Linked pathways:
Phosphatidylcholine Biosynthesis via PC(18:3(6Z,9Z,12Z)/18:3(6Z,9Z,12Z))

Proteins:
Phosphatidylserine synthase 1 (PTDSS1, P48651); Phosphatidylserine decarboxylase proenzyme (PISD, Q9UG56); Ethanolamine-phosphate cytidylyltransferase (PCYT2, Q99447); Choline/ethanolaminephosphotransferase 1 (CEPT1, Q9Y6K0); Choline kinase alpha (CHKA, P35790)

Metabolites:
Adenosine diphosphate; Adenosine triphosphate; CDP-Ethanolamine; Carbon dioxide; Choline; Cytidine monophosphate; Cytidine triphosphate; DG(18:3(6Z,9Z,12Z)/18:3(6Z,9Z,12Z)/0:0); Ethanolamine; Hydrogen Ion; L-Serine; O-Phosphoethanolamine; PC(18:3(6Z,9Z,12Z)/18:3(6Z,9Z,12Z)); PE(18:3(6Z,9Z,12Z)/18:3(6Z,9Z,12Z)); PS(18:3(6Z,9Z,12Z)/18:3(6Z,9Z,12Z)); Pyrophosphate

References:
PMID 22791820, PMID 10893425, PMID 19915674, PMID 1618328, PMID 16554811, PMID 15489334, PMID 9083101, PMID 14702039